One subsystem of unknown_taxon_SEED_model (freiburgermsu/CommScores), a genome-scale metabolic model of an organism or community that the file does not name: 3 reactions and 13 genes.
The model file names no subsystems; reactions are grouped by the subsystem or pathway that their identifiers have in BiGG, VMH, KEGG or MetaCyc, so a group may be only a fragment of its pathway.

1. ATP:D-ribulose-5-phosphate 1-phosphotransferase, EC 2.7.1.19
   ATP + D-Ribulose5-phosphate → ADP + H+ + D-Ribulose 1,5-bisphosphate  (cytosol)
   Genes: BI_S3_assembly.RAST.CDS.1491

2. Sedoheptulose 1,7-bisphosphate D-glyceraldehyde-3-phosphate-lyase, EC 4.1.2.-, 4.1.2.13
   Sedoheptulose 1,7-bisphosphate ⇌ Glycerone-phosphate + D-Erythrose4-phosphate  (cytosol)
   Genes: (BI_S3_assembly.RAST.CDS.2293 or BI_S3_assembly.RAST.CDS.2293_mRNA) or (BI_S3_assembly.RAST.CDS.2505 or BI_S3_assembly.RAST.CDS.2505_mRNA)

3. D Fructose 6 phosphate D glyceraldehyde 3 phosphate glycolaldehyde transferase, EC 2.2.1.1
   D-fructose-6-phosphate + Glyceraldehyde3-phosphate ⇌ D-Xylulose5-phosphate + D-Erythrose4-phosphate  (cytosol)
   Genes: (BI_S3_assembly.RAST.CDS.2283 or BI_S3_assembly.RAST.CDS.2283_mRNA or BI_S3_assembly.RAST.CDS.3688 or BI_S3_assembly.RAST.CDS.3688_mRNA) or (BI_S3_assembly.RAST.CDS.4342 or BI_S3_assembly.RAST.CDS.4342_mRNA) or (BI_S3_assembly.RAST.CDS.4341 or BI_S3_assembly.RAST.CDS.4341_mRNA)

Genes: BI_S3_assembly.RAST.CDS.1491, BI_S3_assembly.RAST.CDS.2293, BI_S3_assembly.RAST.CDS.2293_mRNA, BI_S3_assembly.RAST.CDS.2505, BI_S3_assembly.RAST.CDS.2505_mRNA, BI_S3_assembly.RAST.CDS.2283, BI_S3_assembly.RAST.CDS.2283_mRNA, BI_S3_assembly.RAST.CDS.3688, BI_S3_assembly.RAST.CDS.3688_mRNA, BI_S3_assembly.RAST.CDS.4342, BI_S3_assembly.RAST.CDS.4342_mRNA, BI_S3_assembly.RAST.CDS.4341, BI_S3_assembly.RAST.CDS.4341_mRNA

Subsystem: Carbon fixation in photosynthetic organisms